One subsystem of SRR9219911.asm1 (Gibbons-Lab/2021_microbiome_course_data), a genome-scale metabolic model of an organism or community that the file does not name: 102 reactions and 17 genes.
The model file names no subsystems; reactions are grouped by the subsystem or pathway that their identifiers have in BiGG, VMH, KEGG or MetaCyc, so a group may be only a fragment of its pathway.

reaction | equation | compartment | EC | gene rule | PMID
2-acyl-glycerophospho-ethanolamine acyltransferase (n-C14:0) | 2-Acyl-sn-glycero-3-phosphoethanolamine (n-C14:0) + ATP + Tetradecanoate (n-C14:0) → AMP + Phosphatidylethanolamine (ditetradecanoyl, n-C14:0) + Diphosphate | cytosol | - | - | -
2-acyl-glycerophospho-ethanolamine acyltransferase (n-C16:0) | 2-Acyl-sn-glycero-3-phosphoethanolamine (n-C16:0) + ATP + Hexadecanoate (n-C16:0) → AMP + Phosphatidylethanolamine (dihexadecanoyl, n-C16:0) + Diphosphate | cytosol | 2.3.1.40 | - | -
2-acyl-glycerophospho-ethanolamine acyltransferase (n-C18:0) | 2-Acyl-sn-glycero-3-phosphoethanolamine (n-C18:0) + ATP + Octadecanoate (n-C18:0) → AMP + Phosphatidylethanolamine (dioctadecanoyl, n-C18:0) + Diphosphate | cytosol | 2.3.1.40 | - | -
2-acyl-glycerophospho-ethanolamine acyltransferase (n-C18:1) | 2-Acyl-sn-glycero-3-phosphoethanolamine (n-C18:1) + ATP + Octadecenoate (n-C18:1) → AMP + Phosphatidylethanolamine (dioctadec-11-enoyl, n-C18:1) + Diphosphate | cytosol | - | - | -
Acyl-(acyl carrier protein):phosphate acyltransferase (C12:0) | Dodecanoyl-ACP (n-C12:0ACP) + H+ + Phosphate → Acyl carrier protein + Dodecanoly-phosphate (n-C12:0) | cytosol | - | k141_15_115 or k141_15_116 | -
Acyl-phosphate:glycerol-3-phosphate acyltransferase (C12:0) | Dodecanoly-phosphate (n-C12:0) + Glycerol 3-phosphate → 1-dodecanoyl-sn-glycerol 3-phosphate + H+ + Phosphate | cytosol | - | k141_17_260 | -
1-tetradecanoyl-sn-glycerol 3-phosphate O-acyltransferase (n-C12:0) | 1-dodecanoyl-sn-glycerol 3-phosphate + Dodecanoyl-ACP (n-C12:0ACP) → Acyl carrier protein + 1,2-didodecanoyl-sn-glycerol 3-phosphate | cytosol | 2.3.1.51 | k141_35_401 | -
CDP-diacylglycerol synthetase (n-C12:0) | CTP + H+ + 1,2-didodecanoyl-sn-glycerol 3-phosphate → CDP-1,2-didodecanoylglycerol + Diphosphate | cytosol | 2.7.7.41 | k141_35_257 | -
Phosphatidylglycerol synthase (n-C12:0) | CDP-1,2-didodecanoylglycerol + Glycerol 3-phosphate → CMP + H+ + Phosphatidylglycerophosphate (didodecanoyl, n-C12:0) | cytosol | 2.7.8.5 | k141_15_83 | -
Phosphatidylglycerol phosphate phosphatase (n-C14:0) | H2O + Phosphatidylglycerophosphate (didodecanoyl, n-C12:0) → Phosphatidylglycerol (didodecanoyl, n-C12:0) + Phosphate | cytosol | 3.1.3.27 | - | -
Acyl-(acyl carrier protein):phosphate acyltransferase (C14:1) | H+ + Phosphate + Cis-tetradec-7-enoyl-[acyl-carrier protein] (n-C14:1) → Acyl carrier protein + Tetradecanoyl-phosphate (n-C14:1) | cytosol | - | k141_15_115 or k141_15_116 | -
Acyl-phosphate:glycerol-3-phosphate acyltransferase (C14:1) | Glycerol 3-phosphate + Tetradecanoyl-phosphate (n-C14:1) → 1-tetradec-7-enoyl-sn-glycerol 3-phosphate + H+ + Phosphate | cytosol | - | k141_17_260 | -
1-tetradec-7-enoyl-sn-glycerol 3-phosphate O-acyltransferase (n-C14:1) | 1-tetradec-7-enoyl-sn-glycerol 3-phosphate + Cis-tetradec-7-enoyl-[acyl-carrier protein] (n-C14:1) → Acyl carrier protein + 1,2-ditetradec-7-enoyl-sn-glycerol 3-phosphate | cytosol | 2.3.1.51 | k141_35_401 | -
CDP-diacylglycerol synthetase (n-C14:1) | CTP + H+ + 1,2-ditetradec-7-enoyl-sn-glycerol 3-phosphate → CDP-1,2-ditetradec-7-enoylglycerol + Diphosphate | cytosol | 2.7.7.41 | k141_35_257 | -
Phosphatidylglycerol synthase (n-C14:1) | CDP-1,2-ditetradec-7-enoylglycerol + Glycerol 3-phosphate → CMP + H+ + Phosphatidylglycerophosphate (ditetradec-7-enoyl, n-C14:1) | cytosol | - | k141_15_83 | -
Phosphatidylglycerol phosphate phosphatase (n-C14:1) | H2O + Phosphatidylglycerophosphate (ditetradec-7-enoyl, n-C14:1) → Phosphatidylglycerol (ditetradec-7-enoyl, n-C14:1) + Phosphate | cytosol | - | - | -
Acyl-(acyl carrier protein):phosphate acyltransferase (C16:1) | H+ + Cis-hexadec-9-enoyl-[acyl-carrier protein] (n-C16:1) + Phosphate → Acyl carrier protein + Hexadecanoyl-phosphate (n-C16:1) | cytosol | - | k141_15_115 or k141_15_116 | -
Acyl-phosphate:glycerol-3-phosphate acyltransferase (C16:1) | Glycerol 3-phosphate + Hexadecanoyl-phosphate (n-C16:1) → 1-hexadec-9-enoyl-sn-glycerol 3-phosphate + H+ + Phosphate | cytosol | - | k141_17_260 | -
1-hexadec-7-enoyl-sn-glycerol 3-phosphate O-acyltransferase (n-C16:1) | 1-hexadec-9-enoyl-sn-glycerol 3-phosphate + Cis-hexadec-9-enoyl-[acyl-carrier protein] (n-C16:1) → Acyl carrier protein + 1,2-dihexadec-9-enoyl-sn-glycerol 3-phosphate | cytosol | 2.3.1.51 | k141_35_401 | -
CDP-diacylglycerol synthetase (n-C16:1) | CTP + H+ + 1,2-dihexadec-9-enoyl-sn-glycerol 3-phosphate → CDP-1,2-dihexadec-9-enoylglycerol + Diphosphate | cytosol | 2.7.7.41 | k141_35_257 | -
Phosphatidylglycerol synthase (n-C16:1) | CDP-1,2-dihexadec-9-enoylglycerol + Glycerol 3-phosphate → CMP + H+ + Phosphatidylglycerophosphate (dihexadec-9-enoyl, n-C16:1) | cytosol | 2.7.8.5 | k141_15_83 | -
Phosphatidylglycerol phosphate phosphatase (n-C16:1) | H2O + Phosphatidylglycerophosphate (dihexadec-9-enoyl, n-C16:1) → Phosphatidylglycerol (dihexadec-9-enoyl, n-C16:1) + Phosphate | cytosol | 3.1.3.27 | - | -
Phosphatidylserine syntase (n-C16:1) | CDP-1,2-dihexadec-9-enoylglycerol + L-Serine → CMP + H+ + Phosphatidylserine (dihexadec-9-enoyl, n-C16:1) | cytosol | 2.7.8.8 | - | -
Phosphatidylserine decarboxylase (n-C16:1) | H+ + Phosphatidylserine (dihexadec-9-enoyl, n-C16:1) → CO2 + Phosphatidylethanolamine (dihexadec-9enoyl, n-C16:1) | cytosol | 4.1.1.65 | - | -
Aldose reductase (acetol) | Acetol cytosol + H+ + NADH → (R)-Propane-1,2-diol + NAD+ | cytosol | - | k141_21_275 | -
Diacylglycerol kinase (n-C12:0) | 1,2-Diacyl-sn-glycerol (didodecanoyl, n-C12:0) + ATP → ADP + H+ + 1,2-didodecanoyl-sn-glycerol 3-phosphate | cytosol | - | k141_16_245 | -
Diacylglycerol kinase (n-C14:0) | 1,2-Diacyl-sn-glycerol (ditetradecanoyl, n-C14:0) + ATP → ADP + H+ + 1,2-ditetradecanoyl-sn-glycerol 3-phosphate | cytosol | - | k141_16_245 | -
CDP-diacylglycerol synthetase (n-C14:0) | CTP + H+ + 1,2-ditetradecanoyl-sn-glycerol 3-phosphate → CDP-1,2-ditetradecanoylglycerol + Diphosphate | cytosol | 2.7.7.41 | k141_35_257 | -
Phosphatidylglycerol synthase (n-C14:0) | CDP-1,2-ditetradecanoylglycerol + Glycerol 3-phosphate → CMP + H+ + Phosphatidylglycerophosphate (ditetradecanoyl, n-C14:0) | cytosol | - | k141_15_83 | -
Phosphatidylglycerol phosphate phosphatase (n-C14:0) | H2O + Phosphatidylglycerophosphate (ditetradecanoyl, n-C14:0) → Phosphatidylglycerol (ditetradecanoyl, n-C14:0) + Phosphate | cytosol | - | - | -
Diacylglycerol kinase (n-C14:1) | 1,2-Diacyl-sn-glycerol (ditetradec-7-enoyl, n-C14:1) + ATP → ADP + H+ + 1,2-ditetradec-7-enoyl-sn-glycerol 3-phosphate | cytosol | - | k141_16_245 | -
Diacylglycerol kinase (n-C16:0) | 1,2-Diacyl-sn-glycerol (dihexadecanoyl, n-C16:0) + ATP → ADP + H+ + 1,2-dihexadecanoyl-sn-glycerol 3-phosphate | cytosol | 2.7.1.107 | k141_16_245 | -
CDP-diacylglycerol synthetase (n-C16:0) | CTP + H+ + 1,2-dihexadecanoyl-sn-glycerol 3-phosphate → CDP-1,2-dihexadecanoylglycerol + Diphosphate | cytosol | 2.7.7.41 | k141_35_257 | -
CLS | CDP-1,2-dihexadecanoylglycerol + Phosphatidylglycerol (dihexadecanoyl, n-C16:0) ⇌ Cardiolipin (tetrahexadecanoyl, n-C16:0) + CMP + H+ | cytosol | - | - | -
Cardiolipin synthase (n-C16:0) | 2 Phosphatidylglycerol (dihexadecanoyl, n-C16:0) ⇌ Cardiolipin (tetrahexadecanoyl, n-C16:0) + Glycerol | cytosol | - | k141_16_155 or k141_17_291 | -
Phosphatidylglycerol synthase (n-C16:0) | CDP-1,2-dihexadecanoylglycerol + Glycerol 3-phosphate → CMP + H+ + Phosphatidylglycerophosphate (dihexadecanoyl, n-C16:0) | cytosol | 2.7.8.5 | k141_15_83 | -
Phosphatidylglycerol phosphate phosphatase (n-C16:0) | H2O + Phosphatidylglycerophosphate (dihexadecanoyl, n-C16:0) → Phosphatidylglycerol (dihexadecanoyl, n-C16:0) + Phosphate | cytosol | 3.1.3.27 | k141_0_14 or k141_15_7 | -
Diacylglycerol kinase (n-C16:1) | 1,2-Diacyl-sn-glycerol (dihexadec-9-enoyl, n-C16:1) + ATP → ADP + H+ + 1,2-dihexadec-9-enoyl-sn-glycerol 3-phosphate | cytosol | - | k141_16_245 | -
Diacylglycerol kinase (n-C18:0) | 1,2-Diacyl-sn-glycerol (dioctadecanoyl, n-C18:0) + ATP → ADP + H+ + 1,2-dioctadecanoyl-sn-glycerol 3-phosphate | cytosol | - | k141_16_245 | -
CDP-diacylglycerol synthetase (n-C18:0) | CTP + H+ + 1,2-dioctadecanoyl-sn-glycerol 3-phosphate → CDP-1,2-dioctadecanoylglycerol + Diphosphate | cytosol | 2.7.7.41 | k141_35_257 | -
Phosphatidylglycerol synthase (n-C18:0) | CDP-1,2-dioctadecanoylglycerol + Glycerol 3-phosphate → CMP + H+ + Phosphatidylglycerophosphate (dioctadecanoyl, n-C18:0) | cytosol | 2.7.8.5 | k141_15_83 | -
Phosphatidylglycerol phosphate phosphatase (n-C18:0) | H2O + Phosphatidylglycerophosphate (dioctadecanoyl, n-C18:0) → Phosphatidylglycerol (dioctadecanoyl, n-C18:0) + Phosphate | cytosol | 3.1.3.27 | - | -
Diacylglycerol kinase (n-C18:1) | 1,2-Diacyl-sn-glycerol (dioctadec-11-enoyl, n-C18:1) + ATP → ADP + H+ + 1,2-dioctadec-11-enoyl-sn-glycerol 3-phosphate | cytosol | - | k141_16_245 | -
CDP-diacylglycerol synthetase (n-C18:1) | CTP + H+ + 1,2-dioctadec-11-enoyl-sn-glycerol 3-phosphate → CDP-1,2-dioctadec-11-enoylglycerol + Diphosphate | cytosol | 2.7.7.41 | k141_35_257 | -
Phosphatidylglycerol synthase (n-C18:1) | CDP-1,2-dioctadec-11-enoylglycerol + Glycerol 3-phosphate → CMP + H+ + Phosphatidylglycerophosphate (dioctadec-11-enoyl, n-C18:1) | cytosol | 2.7.8.5 | k141_15_83 | -
Phosphatidylglycerol phosphate phosphatase (n-C18:1) | H2O + Phosphatidylglycerophosphate (dioctadec-11-enoyl, n-C18:1) → Phosphatidylglycerol (dioctadec-11-enoyl, n-C18:1) + Phosphate | cytosol | 3.1.3.27 | - | -
Glycerophosphodiester phosphodiesterase (Glycerophosphocholine) | Sn-Glycero-3-phosphocholine + H2O → Choline + Glycerol 3-phosphate + H+ | cytosol | 3.1.4.2, 3.1.4.46 | k141_0_31 or k141_35_44 | -
Glycerol-3-phosphate acyltransferase (C12:0) | Dodecanoyl-ACP (n-C12:0ACP) + Glycerol 3-phosphate → 1-dodecanoyl-sn-glycerol 3-phosphate + Acyl carrier protein | cytosol | 2.3.1.15 | k141_15_115 or k141_15_116 | -
Glycerol-3-phosphate acyltransferase (C14:1) | Glycerol 3-phosphate + Cis-tetradec-7-enoyl-[acyl-carrier protein] (n-C14:1) → 1-tetradec-7-enoyl-sn-glycerol 3-phosphate + Acyl carrier protein | cytosol | 2.3.1.15 | k141_15_116 | -
Glycerol-3-phosphate acyltransferase (C16:1) | Glycerol 3-phosphate + Cis-hexadec-9-enoyl-[acyl-carrier protein] (n-C16:1) → 1-hexadec-9-enoyl-sn-glycerol 3-phosphate + Acyl carrier protein | cytosol | 2.3.1.15 | k141_15_115 or k141_15_116 or k141_17_260 | -
Glycerol 3 phosphate dehydrogenase  NAD | Dihydroxyacetone phosphate + H+ + NADH ⇌ Glycerol 3-phosphate + NAD+ | cytosol | 1.1.1.8, 1.1.1.94 | k141_17_161 | -
Glycerol 3 phosphate dehydrogenase  menaquinone 7 | Glycerol 3-phosphate + Menaquinone 7 → Dihydroxyacetone phosphate + Menaquinol 7 | cytosol | - | k141_17_13 | -
Glycerophosphodiester phosphodiesterase (Glycerophosphoserine) | Glycerophosphoserine + H2O → Glycerol 3-phosphate + H+ + L-Serine | cytosol | 3.1.4.46 | k141_0_31 or k141_35_44 | -
Glycerophosphodiester phosphodiesterase (Glycerophosphoinositol) | Sn-Glycero-3-phospho-1-inositol + H2O → Glycerol 3-phosphate + H+ + Myo-Inositol | cytosol | 3.1.4.44 | k141_0_31 or k141_17_34 or k141_35_44 | -
Lysophospholipase L2 (2-acylglycerophosphotidate, n-C12:0) | 2-dodecanoyl-sn-glycerol 3-phosphate + H2O → Dodecanoate (n-C12:0) + Glycerol 3-phosphate + 2 H+ | cytosol | 3.1.1.5 | - | -
Lysophospholipase L2 (2-acylglycerophosphotidate, n-C14:1) | 2-tetradec-7-enoyl-sn-glycerol 3-phosphate + H2O → Glycerol 3-phosphate + 2 H+ + Tetradecenoate (n-C14:1) | cytosol | 3.1.1.5 | - | -
2-acyl-glycerophospho-ethanolamine acyltransferase (n-C14:1) | 2-Acyl-sn-glycero-3-phosphoethanolamine (n-C14:1) + ATP + Tetradecenoate (n-C14:1) → AMP + Phosphatidylethanolamine (ditetradec-7-enoyl, n-C14:1) + Diphosphate | cytosol | - | - | -
Lysophospholipase L2 (2-acylglycerophosphotidate, n-C16:1) | 2-hexadec-9-enoyl-sn-glycerol 3-phosphate + H2O → Glycerol 3-phosphate + 2 H+ + Hexadecenoate (n-C16:1) | cytosol | - | - | -
Lysophospholipase L2 (2-acylglycerophosphoethanolamine, n-C16:1) | 2-Acyl-sn-glycero-3-phosphoethanolamine (n-C16:1) + H2O → Sn-Glycero-3-phosphoethanolamine + H+ + Hexadecenoate (n-C16:1) | cytosol | - | - | -
Glycerophosphodiester phosphodiesterase (Glycerophosphoethanolamine) | Sn-Glycero-3-phosphoethanolamine + H2O → Ethanolamine + Glycerol 3-phosphate + H+ | cytosol | 3.1.4.2, 3.1.4.46 | k141_0_31 or k141_35_44 | -
Lysophospholipase L2 (2-acylglycerophosphoglycerol, n-C14:1) | 2-Acyl-sn-glycero-3-phosphoglycerol (n-C14:1) + H2O → Glycerophosphoglycerol + H+ + Tetradecenoate (n-C14:1) | cytosol | - | - | -
Glycerophosphodiester phosphodiesterase (Glycerophosphoglycerol) | Glycerophosphoglycerol + H2O → Glycerol 3-phosphate + Glycerol + H+ | cytosol | 3.1.4.46 | k141_0_31 or k141_35_44 | -
Phosphatidylglycerol phosphate phosphatase (periplasm, n-C14:0) | H2O + Phosphatidylglycerophosphate (didodecanoyl, n-C12:0) → Phosphatidylglycerol (didodecanoyl, n-C12:0) + Phosphate | periplasm | 3.1.3.27 | - | -
Cardiolipin synthase (periplasmic, n-C12:0) | 2 Phosphatidylglycerol (didodecanoyl, n-C12:0) ⇌ Cardiolipin (tetradodecanoyl, n-C12:0) + Glycerol | periplasm | - | k141_16_155 or k141_17_291 | -
Cardiolipin hydrolase (periplasm, n-C12:0) | Cardiolipin (tetradodecanoyl, n-C12:0) + H2O → H+ + 1,2-didodecanoyl-sn-glycerol 3-phosphate + Phosphatidylglycerol (didodecanoyl, n-C12:0) | periplasm | - | - | -
Phosphatidate phosphatase (periplasmic, n-C12:0) | H2O + 1,2-didodecanoyl-sn-glycerol 3-phosphate → 1,2-Diacyl-sn-glycerol (didodecanoyl, n-C12:0) + Phosphate | periplasm | - | - | -
Phospholipase A1 (phosphatidate, n-C12:0) (periplasm) | H2O + 1,2-didodecanoyl-sn-glycerol 3-phosphate → 2-dodecanoyl-sn-glycerol 3-phosphate + Dodecanoate (n-C12:0) | periplasm | 3.1.1.32 | - | -
Phospholipase A2 (phosphatidate, n-C12:0) (periplasm) | H2O + 1,2-didodecanoyl-sn-glycerol 3-phosphate → 1-dodecanoyl-sn-glycerol 3-phosphate + Dodecanoate (n-C12:0) + H+ | periplasm | 3.1.1.4 | - | -
Lysophospholipase L1 (2-acylglycerophosphotidate, n-C12:0) (periplasm) | 1-dodecanoyl-sn-glycerol 3-phosphate + H2O → Dodecanoate (n-C12:0) + Glycerol 3-phosphate + H+ | periplasm | 3.1.1.5 | - | -
Cardiolipin synthase (periplasmic, n-C14:0) | 2 Phosphatidylglycerol (ditetradecanoyl, n-C14:0) ⇌ Cardiolipin (tetratetradecanoyl, n-C14:0) + Glycerol | periplasm | - | k141_16_155 or k141_17_291 | -
Cardiolipin hydrolase (periplasm, n-C14:0) | Cardiolipin (tetratetradecanoyl, n-C14:0) + H2O → H+ + 1,2-ditetradecanoyl-sn-glycerol 3-phosphate + Phosphatidylglycerol (ditetradecanoyl, n-C14:0) | periplasm | - | - | -
Phosphatidate phosphatase (periplasmic, n-C14:0) | H2O + 1,2-ditetradecanoyl-sn-glycerol 3-phosphate → 1,2-Diacyl-sn-glycerol (ditetradecanoyl, n-C14:0) + Phosphate | periplasm | - | - | -
Cardiolipin synthase (periplasmic, n-C14:1) | 2 Phosphatidylglycerol (ditetradec-7-enoyl, n-C14:1) ⇌ Cardiolipin (tetratetradec-7-enoyl, n-C14:1) + Glycerol | periplasm | - | k141_16_155 or k141_17_291 | -
Cardiolipin hydrolase (periplasm, n-C14:1) | Cardiolipin (tetratetradec-7-enoyl, n-C14:1) + H2O → H+ + 1,2-ditetradec-7-enoyl-sn-glycerol 3-phosphate + Phosphatidylglycerol (ditetradec-7-enoyl, n-C14:1) | periplasm | - | - | -
Phosphatidate phosphatase (periplasmic, n-C14:1) | H2O + 1,2-ditetradec-7-enoyl-sn-glycerol 3-phosphate → 1,2-Diacyl-sn-glycerol (ditetradec-7-enoyl, n-C14:1) + Phosphate | periplasm | - | - | -
Phospholipase A1 (phosphatidate, n-C14:1) (periplasm) | H2O + 1,2-ditetradec-7-enoyl-sn-glycerol 3-phosphate → 2-tetradec-7-enoyl-sn-glycerol 3-phosphate + Tetradecenoate (n-C14:1) | periplasm | 3.1.1.32 | - | -
Phospholipase A1 (phosphatidylglycerol, n-C14:1) (periplasm) | H2O + Phosphatidylglycerol (ditetradec-7-enoyl, n-C14:1) → 2-Acyl-sn-glycero-3-phosphoglycerol (n-C14:1) + H+ + Tetradecenoate (n-C14:1) | periplasm | - | - | -
Cardiolipin synthase (periplasmic, n-C16:0) | 2 Phosphatidylglycerol (dihexadecanoyl, n-C16:0) ⇌ Cardiolipin (tetrahexadecanoyl, n-C16:0) + Glycerol | periplasm | - | k141_16_155 or k141_17_291 | -
Cardiolipin hydrolase (periplasm, n-C16:0) | Cardiolipin (tetrahexadecanoyl, n-C16:0) + H2O → H+ + 1,2-dihexadecanoyl-sn-glycerol 3-phosphate + Phosphatidylglycerol (dihexadecanoyl, n-C16:0) | periplasm | - | - | -
Phosphatidate phosphatase (periplasmic, n-C16:0) | H2O + 1,2-dihexadecanoyl-sn-glycerol 3-phosphate → 1,2-Diacyl-sn-glycerol (dihexadecanoyl, n-C16:0) + Phosphate | periplasm | 3.1.3.4 | - | -
Cardiolipin synthase (periplasmic, n-C16:1) | 2 Phosphatidylglycerol (dihexadec-9-enoyl, n-C16:1) ⇌ Cardiolipin (tetrahexadec-9-enoyl, n-C16:1) + Glycerol | periplasm | - | k141_16_155 or k141_17_291 | -
Cardiolipin hydrolase (periplasm, n-C16:1) | Cardiolipin (tetrahexadec-9-enoyl, n-C16:1) + H2O → H+ + 1,2-dihexadec-9-enoyl-sn-glycerol 3-phosphate + Phosphatidylglycerol (dihexadec-9-enoyl, n-C16:1) | periplasm | - | - | -
Phosphatidate phosphatase (periplasmic, n-C16:1) | H2O + 1,2-dihexadec-9-enoyl-sn-glycerol 3-phosphate → 1,2-Diacyl-sn-glycerol (dihexadec-9-enoyl, n-C16:1) + Phosphate | periplasm | - | - | -
Phospholipase A1 (phosphatidate, n-C16:1) (periplasm) | H2O + 1,2-dihexadec-9-enoyl-sn-glycerol 3-phosphate → 2-hexadec-9-enoyl-sn-glycerol 3-phosphate + Hexadecenoate (n-C16:1) | periplasm | - | - | -
Cardiolipin synthase (periplasmic, n-C18:0) | 2 Phosphatidylglycerol (dioctadecanoyl, n-C18:0) ⇌ Cardiolipin (tetraoctadecanoyl, n-C18:0) + Glycerol | periplasm | - | k141_16_155 or k141_17_291 | -
Cardiolipin hydrolase (periplasm, n-C18:0) | Cardiolipin (tetraoctadecanoyl, n-C18:0) + H2O → H+ + 1,2-dioctadecanoyl-sn-glycerol 3-phosphate + Phosphatidylglycerol (dioctadecanoyl, n-C18:0) | periplasm | - | - | -
Phosphatidate phosphatase (periplasmic, n-C18:0) | H2O + 1,2-dioctadecanoyl-sn-glycerol 3-phosphate → 1,2-Diacyl-sn-glycerol (dioctadecanoyl, n-C18:0) + Phosphate | periplasm | - | - | -
Cardiolipin synthase (periplasmic, n-C18:1) | 2 Phosphatidylglycerol (dioctadec-11-enoyl, n-C18:1) ⇌ Cardiolipin (tetraoctadec-11-enoyl, n-C18:1) + Glycerol | periplasm | - | k141_16_155 or k141_17_291 | -
Cardiolipin hydrolase (periplasm, n-C18:1) | Cardiolipin (tetraoctadec-11-enoyl, n-C18:1) + H2O → H+ + 1,2-dioctadec-11-enoyl-sn-glycerol 3-phosphate + Phosphatidylglycerol (dioctadec-11-enoyl, n-C18:1) | periplasm | - | - | -
Phosphatidate phosphatase (periplasmic, n-C18:1) | H2O + 1,2-dioctadec-11-enoyl-sn-glycerol 3-phosphate → 1,2-Diacyl-sn-glycerol (dioctadec-11-enoyl, n-C18:1) + Phosphate | periplasm | - | - | -
Phosphatidylglycerol phosphate phosphatase (periplasm, n-C14:0) | H2O + Phosphatidylglycerophosphate (ditetradecanoyl, n-C14:0) → Phosphatidylglycerol (ditetradecanoyl, n-C14:0) + Phosphate | periplasm | - | - | -
Phosphatidylglycerol phosphate phosphatase (periplasm, n-C14:1) | H2O + Phosphatidylglycerophosphate (ditetradec-7-enoyl, n-C14:1) → Phosphatidylglycerol (ditetradec-7-enoyl, n-C14:1) + Phosphate | periplasm | - | - | -
Phosphatidylglycerol phosphate phosphatase (periplasm, n-C16:0) | H2O + Phosphatidylglycerophosphate (dihexadecanoyl, n-C16:0) → Phosphatidylglycerol (dihexadecanoyl, n-C16:0) + Phosphate | periplasm | 3.1.3.27 | - | -
Phosphatidylglycerol phosphate phosphatase (periplasm, n-C16:1) | H2O + Phosphatidylglycerophosphate (dihexadec-9-enoyl, n-C16:1) → Phosphatidylglycerol (dihexadec-9-enoyl, n-C16:1) + Phosphate | periplasm | 3.1.3.27 | - | -
Phosphatidylglycerol phosphate phosphatase (periplasm, n-C18:0) | H2O + Phosphatidylglycerophosphate (dioctadecanoyl, n-C18:0) → Phosphatidylglycerol (dioctadecanoyl, n-C18:0) + Phosphate | periplasm | 3.1.3.27 | - | -
Phosphatidylglycerol phosphate phosphatase (periplasm, n-C18:1) | H2O + Phosphatidylglycerophosphate (dioctadec-11-enoyl, n-C18:1) → Phosphatidylglycerol (dioctadec-11-enoyl, n-C18:1) + Phosphate | periplasm | 3.1.3.27 | - | -
Phospholipase A1 (phosphatidylethanolamine, n-C14:0) (periplasm) | H2O + Phosphatidylethanolamine (ditetradecanoyl, n-C14:0) → 2-Acyl-sn-glycero-3-phosphoethanolamine (n-C14:0) + H+ + Tetradecanoate (n-C14:0) | periplasm | - | - | -
Phospholipase A1 (phosphatidylethanolamine, n-C14:1) (periplasm) | H2O + Phosphatidylethanolamine (ditetradec-7-enoyl, n-C14:1) → 2-Acyl-sn-glycero-3-phosphoethanolamine (n-C14:1) + H+ + Tetradecenoate (n-C14:1) | periplasm | - | - | -
Phospholipase A1 (phosphatidylethanolamine, n-C16:0) (periplasm) | H2O + Phosphatidylethanolamine (dihexadecanoyl, n-C16:0) → 2-Acyl-sn-glycero-3-phosphoethanolamine (n-C16:0) + H+ + Hexadecanoate (n-C16:0) | periplasm | 3.1.1.32 | - | -
Phospholipase A1 (phosphatidylethanolamine, n-C16:1) (periplasm) | H2O + Phosphatidylethanolamine (dihexadec-9enoyl, n-C16:1) → 2-Acyl-sn-glycero-3-phosphoethanolamine (n-C16:1) + H+ + Hexadecenoate (n-C16:1) | periplasm | - | - | -
Phospholipase A1 (phosphatidylethanolamine, n-C18:0) (periplasm) | H2O + Phosphatidylethanolamine (dioctadecanoyl, n-C18:0) → 2-Acyl-sn-glycero-3-phosphoethanolamine (n-C18:0) + H+ + Octadecanoate (n-C18:0) | periplasm | 3.1.1.32 | - | -
Phospholipase A1 (phosphatidylethanolamine, n-C18:1) (periplasm) | H2O + Phosphatidylethanolamine (dioctadec-11-enoyl, n-C18:1) → 2-Acyl-sn-glycero-3-phosphoethanolamine (n-C18:1) + H+ + Octadecenoate (n-C18:1) | periplasm | - | - | -

Genes: k141_15_115, k141_15_116, k141_35_401, k141_21_275, k141_17_260, k141_16_155, k141_17_291, k141_16_245, k141_35_257, k141_17_161, k141_17_13, k141_0_31, k141_35_44, k141_17_34, k141_0_14, k141_15_7, k141_15_83

Subsystem: Glycerophospholipid metabolism